SRR9220133.asm1 (Gibbons-Lab/2021_microbiome_course_data): Reactions with no subsystem
Organism: an organism or community that the file does not name
56 reactions and 49 genes.

1. Aryl alcohol dehydrogenase
   NADH + Phenylacetaldehyde <-> NAD+ + Phenylethyl alcohol  (cytosol)
   Genes: k141_22_3

2. Acyl-CoA dehydrogenase (decanoyl-CoA), EC 1.3.99.3
   Decanoyl-CoA (n-C10:0CoA) + NAD+ -> Trans-Dec-2-enoyl-CoA + H+ + NADH  (cytosol)
   Genes: k141_6_113
   MetaNetX MNXR95311

3. Acyl-CoA dehydrogenase (dodecanoyl-CoA)
   Dodecanoyl-CoA (n-C12:0CoA) + NAD+ -> Trans-Dodec-2-enoyl-CoA + H+ + NADH  (cytosol)
   Genes: k141_6_113
   Rhea 45408, 45409; MetaNetX MNXR95313

4. Aconitase I
   Citrate <-> Cis-Aconitate + H2O  (cytosol)
   Genes: k141_46_23

5. Aconitase II
   Cis-Aconitate + H2O <-> Isocitrate  (cytosol)
   Genes: k141_46_23

6. Phosphoadenylyl selenate reductase  thioredoxin
   3'-Phosphoadenylylselenate + Reduced thioredoxin -> 2 H+ + Adenosine 3',5'-bisphosphate + Selenite + Oxidized thioredoxin  (cytosol)
   Genes: k141_101_16 or k141_109_24 or k141_125_41

7. Phosphoribosylaminoimidazole carboxylase
   5-amino-1-(5-phospho-D-ribosyl)imidazole + ATP + CO2 + H2O -> 5-Carboxyamino-1-(5-phospho-D-ribosyl)imidazole + ADP + 2 H+ + Phosphate  (cytosol)
   Genes: k141_81_48

8. Phosphoribosylaminoimidazole carboxymutase
   5-Carboxyamino-1-(5-phospho-D-ribosyl)imidazole -> 5-amino-1-(5-phospho-D-ribosyl)imidazole-4-carboxylate  (cytosol)
   Genes: k141_81_47

9. Anthranilate synthase (NH3)
   Chorismate + Ammonia -> Anthranilate + H2O + Pyruvate  (cytosol)
   Genes: k141_154_89 and k141_49_23

10. Pyruvate acetaldehydetransferase (decarboxylating)
   2 H+ + Pyruvate + Thiamine diphosphate -> 2-(alpha-Hydroxyethyl)thiamine diphosphate + CO2  (cytosol)
   Genes: k141_101_4 and k141_46_60 and k141_82_107

11. 2-aceto-2-hydroxybutanoate synthase
   2-(alpha-Hydroxyethyl)thiamine diphosphate + 2-Oxobutanoate -> (S)-2-Aceto-2-hydroxybutanoate + H+ + Thiamine diphosphate  (cytosol)
   Genes: k141_101_4 and k141_46_60 and k141_82_107

12. PDC
   2-(alpha-Hydroxyethyl)thiamine diphosphate <-> Acetaldehyde + Thiamine diphosphate  (cytosol)

13. Biomass reaction
   0.000223 10-Formyltetrahydrofolate + 0.513689 L-Alanine + 0.000223 S-Adenosyl-L-methionine + 0.295792 L-Arginine + 0.241055 L-Asparagine + 0.241055 L-Aspartate + 54.1248 ATP + 0.005205 Calcium + 0.005205 Chloride + 0.000576 CoA + 0.0001 Co2+ + 0.133508 CTP + 0.000709 Copper + 0.09158 L-Cysteine + 0.026166 DATP + 0.027017 DCTP + 0.027017 DGTP + 0.026166 DTTP + 0.000223 FAD + 0.006715 Fe2+ + 0.007808 Iron (Fe3+) + 0.26316 L-Glutamine + 0.26316 L-Glutamate + 0.612638 Glycine + 0.215096 GTP + 48.6015 H2O + 0.094738 L-Histidine + 0.290529 L-Isoleucine + 0.195193 Potassium + 0.450531 L-Leucine + 0.343161 L-Lysine + 0.153686 L-Methionine + 0.008675 Magnesium + 0.000223 5,10-Methylenetetrahydrofolate + 0.000691 Manganese + 0.0001 Menaquinol 8 + 0.001831 NAD+ + 0.000447 NADP+ + 0.185265 L-Phenylalanine + 0.221055 L-Proline + 0.000223 Pyridoxal 5'-phosphate + 0.000223 Riboflavin C17H20N4O6 + 0.215792 L-Serine + 0.004338 Sulfate + 0.000223 5,6,7,8-Tetrahydrofolate + 0.000223 Thiamine diphosphate + 0.253687 L-Threonine + 0.056843 L-Tryptophan + 0.137896 L-Tyrosine + 0.1 Undecaprenyl-diphospho-N-acetylmuramoyl-(N-acetylglucosamine)-L-ala-D-glu-meso-2,6-diaminopimeloyl-D-ala-D-ala + 0.144104 UTP + 0.423162 L-Valine + 0.000341 Zinc -> 53.95 ADP + 53.95 H+ + 53.9457 Phosphate + 0.773903 Diphosphate  (cytosol)

14. Acetolactate synthase
   2-(alpha-Hydroxyethyl)thiamine diphosphate + Pyruvate -> (S)-2-Acetolactate + H+ + Thiamine diphosphate  (cytosol)
   Genes: k141_101_4 and k141_46_60 and k141_82_107

15. L-alanine dehydrogenase
   2 H+ + NADH + Ammonia + Pyruvate -> L-Alanine + H2O + NAD+  (cytosol)
   Genes: k141_68_113

16. L-asparaginase
   L-Asparagine + H2O -> L-Aspartate + H+ + Ammonia  (cytosol)
   Genes: k141_84_150

17. L-aspartate oxidase (deaminating; oxaloacetate)
   L-Aspartate + H2O + O2 -> Hydrogen peroxide + H+ + Ammonia + Oxaloacetate  (cytosol)
   Genes: k141_125_33

18. Catalase  periplasm
   2 Hydrogen peroxide -> 2 H2O + O2  (periplasm)
   Genes: k141_154_167

19. Carbamate kinase
   ATP + CO2 + Ammonia -> ADP + Carbamoyl phosphate + H+  (cytosol)
   Genes: k141_109_2

20. CTP synthase (NH3)
   ATP + Ammonia + UTP -> ADP + CTP + H+ + Phosphate  (cytosol)
   Genes: k141_44_124

21. Cyanate aminohydrolase
   Cyanate + 2 H+ + Bicarbonate -> 2 CO2 + Ammonia  (cytosol)
   Genes: k141_6_28

22. Dihydromonapterin reductase
   Dihydromonapterin + H+ + NADH -> NAD+ + Tetrahydromonapterin  (cytosol)
   Genes: k141_150_20

23. Diaminohydroxyphosphoribosylaminopyrimidine deaminase
   2 5 Diamino 6 hydroxy 4 5 phosphoribosylamino pyrimidine + H2O -> 5-Amino-6-(5'-phosphoribosylamino)uracil + Ammonia  (cytosol)
   Genes: k141_144_26

24. FGFT
   N2-Formyl-N1-(5-phospho-D-ribosyl)glycinamide + 2 H+ + 5,6,7,8-Tetrahydrofolate -> N1-(5-Phospho-D-ribosyl)glycinamide + H2O + 5,10-Methenyltetrahydrofolate  (cytosol)
   Genes: k141_154_49 or k141_82_219

25. Flavodoxin reductase (NADPH), EC 1.19.1.1
   Flavodoxin (oxidized) - obsolete + H+ + NADPH -> Flavodoxin (reduced) - obsolete + NADP+  (cytosol)
   Genes: (k141_150_107 and k141_95_76) or (k141_70_59 and k141_95_76)
   KEGG R11485; MetaNetX MNXR99598

26. Carboxylic acid dissociation
   H+ + Bicarbonate <-> Carbonic acid  (cytosol)
   Genes: none (spontaneous)
   MetaNetX MNXR138494

27. Histidinol dehydrogenase
   L-Histidinol + NAD+ -> 2 H+ + L-Histidinal + NADH  (cytosol)
   Genes: k141_31_120

28. Histidinal dehydrogenase
   H2O + L-Histidinal + NAD+ -> H+ + L-Histidine + NADH  (cytosol)
   Genes: k141_31_120

29. Hydroxymethylbilane synthase
   H2O + 4 Porphobilinogen -> 4 H+ + Hydroxymethylbilane + 4 Ammonia  (cytosol)
   Genes: k141_101_37

30. 2--hydroxyphenylacetate hydroxylase
   2-Hydroxyphenylacetate + H+ + NADH + O2 -> H2O + Homogentisate + NAD+  (cytosol)

31. Malolactic enzyme
   H+ + L-Malate -> CO2 + L-Lactate  (cytosol)
   Genes: k141_22_4

32. 2C-methyl-D-erythritol 2,4 cyclodiphosphate dehydratase (FRDX)
   2-C-methyl-D-erythritol 2,4-cyclodiphosphate + 2 Reduced ferredoxin + H+ -> 2 Oxidized ferredoxin + 1-hydroxy-2-methyl-2-(E)-butenyl 4-diphosphate + H2O  (cytosol)
   Genes: k141_82_238

33. NADH peroxidase, EC 1.11.1.1
   Hydrogen peroxide + H+ + NADH -> 2 H2O + NAD+  (cytosol)
   Genes: k141_44_52 or (k141_150_50 and k141_150_51)
   Rhea 18509, 18510; KEGG R00090; MetaNetX MNXR101879

34. NADH oxidase, EC 1.6.3.1, 1.6.3.3
   H+ + NADH + O2 -> Hydrogen peroxide + NAD+  (cytosol)
   Genes: k141_150_51 or k141_44_52
   Rhea 11264, 11265; KEGG R07171; MetaNetX MNXR102010

35. Phosphonate hydrogenase (periplasm)
   H2O + Phosphonate -> Hydrogen + Phosphate  (periplasm)
   Genes: k141_129_10
   Rhea 29451, 29452; MetaNetX MNXR103149

36. Prenyl transferase
   Farnesyl diphosphate + 4 Isopentenyl diphosphate -> All-trans-Heptaprenyl diphosphate + 4 Diphosphate  (cytosol)
   Genes: k141_139_213

37. L-threonine deaminase
   L-Threonine -> 2-Oxobutanoate + H+ + Ammonia  (cytosol)
   Genes: k141_101_8

38. Thymidine kinase GTPThymidine
   GTP + Thymidine -> DTMP + GDP + H+  (cytosol)
   Genes: k141_162_36

39. Tryptophan synthase
   C'-(3-Indolyl)-glycerol 3-phosphate -> Glyceraldehyde 3-phosphate + Indole  (cytosol)
   Genes: k141_162_13 and k141_162_14

40. Tryptophan synthase
   Indole + L-Serine <-> H2O + L-Tryptophan  (cytosol)
   Genes: k141_162_13 and k141_162_14

41. Aromatic amino acid aminotransferase phenylalanine
   Indolepyruvate + L-Phenylalanine <-> Phenylpyruvate + L-Tryptophan  (cytosol)
   Genes: k141_150_45

42. Aromatic amino acid aminotransferase phenylalanine
   4-Methyl-2-oxopentanoate + L-Phenylalanine <-> L-Leucine + Phenylpyruvate  (cytosol)
   Genes: k141_150_45

43. Aromatic amino acid aminotransferase tryptophan
   4-Methyl-2-oxopentanoate + L-Tryptophan <-> Indolepyruvate + L-Leucine  (cytosol)
   Genes: k141_150_45

44. Aromatic amino acid aminotransferase tryptophan
   (S)-3-Methyl-2-oxopentanoate + L-Tryptophan <-> L-Isoleucine + Indolepyruvate  (cytosol)
   Genes: k141_150_45

45. Aromatic amino acid aminotransferase phenylalanine
   (S)-3-Methyl-2-oxopentanoate + L-Phenylalanine <-> L-Isoleucine + Phenylpyruvate  (cytosol)
   Genes: k141_150_45

46. Aromatic amino acid aminotransferase tyrosine
   (S)-3-Methyl-2-oxopentanoate + L-Tyrosine <-> 3-(4-Hydroxyphenyl)pyruvate + L-Isoleucine  (cytosol)
   Genes: k141_150_45

47. Aromatic amino acid aminotransferase tyrosine
   4-Methyl-2-oxopentanoate + L-Tyrosine <-> 3-(4-Hydroxyphenyl)pyruvate + L-Leucine  (cytosol)
   Genes: k141_150_45

48. Aromatic amino acid aminotransferase tyrosine
   Phenylpyruvate + L-Tyrosine <-> 3-(4-Hydroxyphenyl)pyruvate + L-Phenylalanine  (cytosol)
   Genes: k141_150_45

49. Aromatic amino acid aminotransferase tyrosine
   Indolepyruvate + L-Tyrosine <-> 3-(4-Hydroxyphenyl)pyruvate + L-Tryptophan  (cytosol)
   Genes: k141_150_45

50. Phosphoadenylyl selenate reductase  glutaredoxin
   3'-Phosphoadenylylselenate + Glutaredoxin (reduced) -> Glutaredoxin (oxidized) + 2 H+ + Adenosine 3',5'-bisphosphate + Selenite  (cytosol)
   Genes: k141_116_61

51. Glutaredoxin reductase, EC 1.8.4.2
   Glutaredoxin (oxidized) + 2 Reduced glutathione -> Glutaredoxin (reduced) + Oxidized glutathione  (cytosol)
   Genes: k141_116_61 or k141_19_88 or k141_68_61 or k141_84_83
   MetaNetX MNXR100431

52. Glutamine synthetase
   ATP + L-Glutamate + Ammonia -> ADP + L-Glutamine + Phosphate  (cytosol)
   Genes: k141_95_17

53. Glutaminase
   L-Glutamine + H2O -> L-Glutamate + H+ + Ammonia  (cytosol)
   Genes: k141_68_162

54. Glutamyl tRNA synthetase
   ATP + L-Glutamate + TRNA (Glu) -> AMP + L-Glutamyl-tRNA(Glu) + Diphosphate  (cytosol)
   Genes: k141_82_130

55. Glycine oxidoreductase (NADH)
   Glyoxylate + 2 H+ + NADH + Ammonia -> Glycine + H2O + NAD+  (cytosol)
   Genes: k141_68_113

56. Glycine oxidase
   Glycine + H2O + O2 -> Glyoxylate + Hydrogen peroxide + H+ + Ammonia  (cytosol)
   Genes: k141_71_17

Genes: k141_22_3, k141_101_4, k141_46_60, k141_82_107, k141_6_113, k141_46_23, k141_101_16, k141_109_24, k141_125_41, k141_116_61, k141_81_48, k141_81_47, k141_68_113, k141_154_89, k141_49_23, k141_84_150, k141_125_33, k141_154_167, k141_109_2, k141_44_124, k141_6_28, k141_150_20, k141_144_26, k141_154_49, k141_82_219, k141_150_107, k141_95_76, k141_70_59, k141_95_17, k141_68_162, k141_82_130, k141_71_17, k141_19_88, k141_68_61, k141_84_83, k141_31_120, k141_101_37, k141_22_4, k141_82_238, k141_44_52, k141_150_50, k141_150_51, k141_129_10, k141_139_213, k141_101_8, k141_162_36, k141_162_13, k141_162_14, k141_150_45